Cardiolipin Biosynthesis CL(i-15:0/i-16:0/i-17:0/i-24:0) (PW545821)

Organism: Mus musculus
Category: Metabolic
Propagated by homology from PW466113

Description:
Cardiolipin (CL) is an important component of the inner mitochondrial membrane where it constitutes about 20% of the total lipid composition. It is essential for the optimal function of numerous enzymes that are involved in mitochondrial energy metabolism (Wikipedia). Cardiolipin biosynthesis occurs mainly in the mitochondria, but there also exists an alternative synthesis route for CDP-diacylglycerol that takes place in the endoplasmic reticulum. This second route may supplement this pathway. All membrane-localized enzymes are coloured dark green in the image. First, dihydroxyacetone phosphate (or glycerone phosphate) from glycolysis is used by the cytosolic enzyme glycerol-3-phosphate dehydrogenase [NAD(+)] to synthesize sn-glycerol 3-phosphate. Second, the mitochondrial outer membrane enzyme glycerol-3-phosphate acyltransferase esterifies an acyl-group to the sn-1 position of sn-glycerol 3-phosphate to form 1-acyl-sn-glycerol 3-phosphate (lysophosphatidic acid or LPA). Third, the enzyme 1-acyl-sn-glycerol-3-phosphate acyltransferase converts LPA into phosphatidic acid (PA or 1,2-diacyl-sn-glycerol 3-phosphate) by esterifying an acyl-group to the sn-2 position of the glycerol backbone. PA is then transferred to the inner mitochondrial membrane to continue cardiolipin synthesis. Fourth, magnesium-dependent phosphatidate cytidylyltransferase catalyzes the conversion of PA into CDP-diacylglycerol. Fifth, CDP-diacylglycerol--glycerol-3-phosphate 3-phosphatidyltransferase synthesizes phosphatidylglycerophosphate (PGP). Sixth, phosphatidylglycerophosphatase and protein-tyrosine phosphatase dephosphorylates PGP to form phosphatidylglycerol (PG). Last, cardiolipin synthase catalyzes the synthesis of cardiolipin by transferring a phosphatidyl group from a second CDP-diacylglycerol to PG. It requires a divalent metal cation cofactor.

Proteins:
Glycerol-3-phosphate dehydrogenase [NAD(+)], cytoplasmic (Gpd1, P13707); Glycerol-3-phosphate dehydrogenase [NAD(+)], cytoplasmic (Gpd1, Q5DTS5); 1-Acyl-sn-glycerol-3-phosphate acyltransferase epsilon (Agpat5, Q9D1E8); 1-acyl-sn-glycerol-3-phosphate acyltransferase epsilon (Agpat5, Q8CGN6); Phosphatidate cytidylyltransferase 2 (Cds2, Q99L43); Phosphatidate cytidylyltransferase 2 (Cds2, Q6NSU1); CDP-diacylglycerol--glycerol-3-phosphate 3-phosphatidyltransferase, mitochondrial (Pgs1, Q8BHF7); CDP-diacylglycerol--glycerol-3-phosphate 3-phosphatidyltransferase, mitochondrial (Pgs1, Q8R4R7); Phosphatidylglycerophosphatase and protein-tyrosine phosphatase 1 (Ptpmt1, Q66GT5); Phosphatidylglycerophosphatase and protein-tyrosine phosphatase 1 (Ptpmt1, Q9D622); Glycerol-3-phosphate acyltransferase; Cardiolipin synthase

Genes in the diagram:
Gpam, Crls1

Metabolites:
CDP-DG(i-15:0/i-16:0); CDP-DG(i-17:0/i-24:0); Coenzyme A; Cytidine monophosphate; Cytidine triphosphate; Dihydroxyacetone phosphate; Glycerol 3-phosphate; Hydrogen Ion; Isohexadecanoyl-CoA; Isopentadecanoyl-CoA; LysoPA(i-15:0/0:0); NAD; NADH; PG(16:0/16:0); Phosphate; Pyrophosphate; Water

Reactions among these elements:
1. Dihydroxyacetone phosphate + NADH => Glycerol 3-phosphate + NAD; catalysed by Glycerol-3-phosphate dehydrogenase [NAD(+)], cytoplasmic (Gpd1)
2. Isopentadecanoyl-CoA + Glycerol 3-phosphate => Coenzyme A + LysoPA(i-15:0/0:0); catalysed by Glycerol-3-phosphate acyltransferase